Glycerophospholipid Metabolism in Nitrosomonas europaea
Subsystem of iGC535_Toluene (abzuniga22/gem3), a genome-scale metabolic model of Nitrosomonas europaea. It holds 82 reactions and 12 genes.

reaction | equation | compartment | EC | gene rule | PMID
Glycerol-3-phosphate acyltransferase (C12:0) | Dodecanoyl-ACP (n-C12:0ACP) + Glycerol 3-phosphate → 1-dodecanoyl-sn-glycerol 3-phosphate + Acyl carrier protein | cytosol | 2.3.1.15 | ALW85_RS08585 | -
Glycerol-3-phosphate acyltransferase (C14:0) | Glycerol 3-phosphate + Myristoyl-ACP (n-C14:0ACP) → 1-tetradecanoyl-sn-glycerol 3-phosphate + Acyl carrier protein | cytosol | 2.3.1.15 | ALW85_RS08585 | -
1-tetradecanoyl-sn-glycerol 3-phosphate O-acyltransferase (n-C14:0) | 1-tetradecanoyl-sn-glycerol 3-phosphate + Myristoyl-ACP (n-C14:0ACP) → Acyl carrier protein + 1,2-ditetradecanoyl-sn-glycerol 3-phosphate | cytosol | 2.3.1.51 | (ALW85_RS03215) or (ALW85_RS06145) | -
CDP-diacylglycerol synthetase (n-C14:0) | CTP + H+ + 1,2-ditetradecanoyl-sn-glycerol 3-phosphate → CDP-1,2-ditetradecanoylglycerol + Diphosphate | cytosol | 2.7.7.41 | ALW85_RS08915 | -
Phosphatidylglycerol synthase (n-C14:0) | CDP-1,2-ditetradecanoylglycerol + Glycerol 3-phosphate → CMP + H+ + Phosphatidylglycerophosphate (ditetradecanoyl, n-C14:0) | cytosol | - | ALW85_RS11100 | -
Phosphatidylglycerol phosphate phosphatase (n-C14:0) | H2O + Phosphatidylglycerophosphate (ditetradecanoyl, n-C14:0) → Phosphatidylglycerol (ditetradecanoyl, n-C14:0) + Phosphate | cytosol | - | ALW85_RS13350 | -
Cardiolipin synthase (n-C14:0) | 2 Phosphatidylglycerol (ditetradecanoyl, n-C14:0) ⇌ Cardiolipin (tetratetradecanoyl, n-C14:0) + Glycerol | cytosol | - | ALW85_RS00390 | -
Cardiolipin synthase (n-C12:0) | 2 Phosphatidylglycerol (didodecanoyl, n-C12:0) ⇌ Cardiolipin (tetradodecanoyl, n-C12:0) + Glycerol | cytosol | - | ALW85_RS00390 | -
Cardiolipin synthase (n-C16:0) | 2 Phosphatidylglycerol (dihexadecanoyl, n-C16:0) ⇌ Cardiolipin (tetrahexadecanoyl, n-C16:0) + Glycerol | cytosol | - | ALW85_RS00390 | -
Cardiolipin synthase (n-C16:1) | 2 Phosphatidylglycerol (dihexadec-9-enoyl, n-C16:1) ⇌ Cardiolipin (tetrahexadec-9-enoyl, n-C16:1) + Glycerol | cytosol | - | ALW85_RS00390 | -
Cardiolipin synthase (n-C18:0) | 2 Phosphatidylglycerol (dioctadecanoyl, n-C18:0) ⇌ Cardiolipin (tetraoctadecanoyl, n-C18:0) + Glycerol | cytosol | - | ALW85_RS00390 | -
Cardiolipin synthase (n-C18:1) | 2 Phosphatidylglycerol (dioctadec-11-enoyl, n-C18:1) ⇌ Cardiolipin (tetraoctadec-11-enoyl, n-C18:1) + Glycerol | cytosol | - | ALW85_RS00390 | -
Phosphatidylserine syntase (n-C14:0) | CDP-1,2-ditetradecanoylglycerol + L-Serine → CMP + H+ + Phosphatidylserine (ditetradecanoyl, n-C14:0) | cytosol | - | ALW85_RS06880 | -
Phosphatidylserine decarboxylase (n-C14:0) | H+ + Phosphatidylserine (ditetradecanoyl, n-C14:0) → CO2 + Phosphatidylethanolamine (ditetradecanoyl, n-C14:0) | cytosol | - | ALW85_RS06885 | -
Glycerol-3-phosphate acyltransferase (C16:0) | Glycerol 3-phosphate + Palmitoyl-ACP (n-C16:0ACP) → 1-hexadecanoyl-sn-glycerol 3-phosphate + Acyl carrier protein | cytosol | 2.3.1.15 | ALW85_RS08585 | -
1-hexadecanoyl-sn-glycerol 3-phosphate O-acyltransferase (n-C16:0) | 1-hexadecanoyl-sn-glycerol 3-phosphate + Palmitoyl-ACP (n-C16:0ACP) → Acyl carrier protein + 1,2-dihexadecanoyl-sn-glycerol 3-phosphate | cytosol | 2.3.1.51 | (ALW85_RS03215) or (ALW85_RS06145) | -
CDP-diacylglycerol synthetase (n-C16:0) | CTP + H+ + 1,2-dihexadecanoyl-sn-glycerol 3-phosphate → CDP-1,2-dihexadecanoylglycerol + Diphosphate | cytosol | 2.7.7.41 | ALW85_RS08915 | -
Phosphatidylglycerol synthase (n-C16:0) | CDP-1,2-dihexadecanoylglycerol + Glycerol 3-phosphate → CMP + H+ + Phosphatidylglycerophosphate (dihexadecanoyl, n-C16:0) | cytosol | 2.7.8.5 | ALW85_RS11100 | -
Phosphatidylglycerol phosphate phosphatase (n-C16:0) | H2O + Phosphatidylglycerophosphate (dihexadecanoyl, n-C16:0) → Phosphatidylglycerol (dihexadecanoyl, n-C16:0) + Phosphate | cytosol | 3.1.3.27 | ALW85_RS13350 | -
Phosphatidylserine syntase (n-C16:0) | CDP-1,2-dihexadecanoylglycerol + L-Serine → CMP + H+ + Phosphatidylserine (dihexadecanoyl, n-C16:0) | cytosol | 2.7.8.8 | ALW85_RS06880 | -
Phosphatidylserine decarboxylase (n-C16:0) | H+ + Phosphatidylserine (dihexadecanoyl, n-C16:0) → CO2 + Phosphatidylethanolamine (dihexadecanoyl, n-C16:0) | cytosol | 4.1.1.65 | ALW85_RS06885 | -
Glycerol-3-phosphate acyltransferase (C16:1) | Glycerol 3-phosphate + Cis-hexadec-9-enoyl-[acyl-carrier protein] (n-C16:1) → 1-hexadec-9-enoyl-sn-glycerol 3-phosphate + Acyl carrier protein | cytosol | 2.3.1.15 | ALW85_RS08585 | -
1-hexadec-7-enoyl-sn-glycerol 3-phosphate O-acyltransferase (n-C16:1) | 1-hexadec-9-enoyl-sn-glycerol 3-phosphate + Cis-hexadec-9-enoyl-[acyl-carrier protein] (n-C16:1) → Acyl carrier protein + 1,2-dihexadec-9-enoyl-sn-glycerol 3-phosphate | cytosol | 2.3.1.51 | (ALW85_RS03215) or (ALW85_RS06145) | -
CDP-diacylglycerol synthetase (n-C16:1) | CTP + H+ + 1,2-dihexadec-9-enoyl-sn-glycerol 3-phosphate → CDP-1,2-dihexadec-9-enoylglycerol + Diphosphate | cytosol | 2.7.7.41 | ALW85_RS08915 | -
Phosphatidylglycerol synthase (n-C16:1) | CDP-1,2-dihexadec-9-enoylglycerol + Glycerol 3-phosphate → CMP + H+ + Phosphatidylglycerophosphate (dihexadec-9-enoyl, n-C16:1) | cytosol | 2.7.8.5 | ALW85_RS11100 | -
Phosphatidylglycerol phosphate phosphatase (n-C16:1) | H2O + Phosphatidylglycerophosphate (dihexadec-9-enoyl, n-C16:1) → Phosphatidylglycerol (dihexadec-9-enoyl, n-C16:1) + Phosphate | cytosol | 3.1.3.27 | ALW85_RS13350 | -
Phosphatidylserine syntase (n-C16:1) | CDP-1,2-dihexadec-9-enoylglycerol + L-Serine → CMP + H+ + Phosphatidylserine (dihexadec-9-enoyl, n-C16:1) | cytosol | 2.7.8.8 | ALW85_RS06880 | -
Phosphatidylserine decarboxylase (n-C16:1) | H+ + Phosphatidylserine (dihexadec-9-enoyl, n-C16:1) → CO2 + Phosphatidylethanolamine (dihexadec-9enoyl, n-C16:1) | cytosol | 4.1.1.65 | ALW85_RS06885 | -
Glycerol-3-phosphate acyltransferase (C18:0) | Glycerol 3-phosphate + Octadecanoyl-ACP (n-C18:0ACP) → 1-octadecanoyl-sn-glycerol 3-phosphate + Acyl carrier protein | cytosol | 2.3.1.15 | ALW85_RS08585 | -
Glycerol-3-phosphate acyltransferase (C18:1) | Glycerol 3-phosphate + Cis-octadec-11-enoyl-[acyl-carrier protein] (n-C18:1) → 1-octadec-11-enoyl-sn-glycerol 3-phosphate + Acyl carrier protein | cytosol | 2.3.1.15 | ALW85_RS08585 | -
1-octadec-7-enoyl-sn-glycerol 3-phosphate O-acyltransferase (n-C18:1) | 1-octadec-11-enoyl-sn-glycerol 3-phosphate + Cis-octadec-11-enoyl-[acyl-carrier protein] (n-C18:1) → Acyl carrier protein + 1,2-dioctadec-11-enoyl-sn-glycerol 3-phosphate | cytosol | 2.3.1.51 | (ALW85_RS03215) or (ALW85_RS06145) | -
CDP-diacylglycerol synthetase (n-C18:1) | CTP + H+ + 1,2-dioctadec-11-enoyl-sn-glycerol 3-phosphate → CDP-1,2-dioctadec-11-enoylglycerol + Diphosphate | cytosol | 2.7.7.41 | ALW85_RS08915 | -
Phosphatidylglycerol synthase (n-C18:1) | CDP-1,2-dioctadec-11-enoylglycerol + Glycerol 3-phosphate → CMP + H+ + Phosphatidylglycerophosphate (dioctadec-11-enoyl, n-C18:1) | cytosol | 2.7.8.5 | ALW85_RS11100 | -
Phosphatidylglycerol phosphate phosphatase (n-C18:1) | H2O + Phosphatidylglycerophosphate (dioctadec-11-enoyl, n-C18:1) → Phosphatidylglycerol (dioctadec-11-enoyl, n-C18:1) + Phosphate | cytosol | 3.1.3.27 | ALW85_RS13350 | -
Phosphatidylserine syntase (n-C18:1) | CDP-1,2-dioctadec-11-enoylglycerol + L-Serine → CMP + H+ + Phosphatidylserine (dioctadec-11-enoyl, n-C18:1) | cytosol | 2.7.8.8 | ALW85_RS06880 | -
Phosphatidylserine decarboxylase (n-C18:1) | H+ + Phosphatidylserine (dioctadec-11-enoyl, n-C18:1) → CO2 + Phosphatidylethanolamine (dioctadec-11-enoyl, n-C18:1) | cytosol | 4.1.1.65 | ALW85_RS06885 | -
Glycerol-3-phosphate dehydrogenase (NADP) | Glycerol 3-phosphate + NADP+ ⇌ Dihydroxyacetone phosphate + H+ + NADPH | cytosol | 1.1.1.94 | ALW85_RS08910 | -
2-acyl-glycerophospho-ethanolamine acyltransferase (n-C12:0) | ATP + 2-Acyl-sn-glycero-3-phosphoethanolamine (n-C12:0) + Dodecanoate (n-C12:0) → AMP + Diphosphate + Phosphatidylethanolamine (didodecanoyl, n-C12:0) | cytosol | - | ALW85_RS12630 | -
2-acyl-glycerophospho-ethanolamine acyltransferase (n-C14:0) | ATP + Tetradecanoate (n-C14:0) + 2-Acyl-sn-glycero-3-phosphoethanolamine (n-C14:0) → AMP + Phosphatidylethanolamine (ditetradecanoyl, n-C14:0) + Diphosphate | cytosol | - | ALW85_RS12630 | -
2-acyl-glycerophospho-ethanolamine acyltransferase (n-C14:1) | ATP + 2-Acyl-sn-glycero-3-phosphoethanolamine (n-C14:1) + Tetradecenoate (n-C14:1) → AMP + Diphosphate + Phosphatidylethanolamine (ditetradec-7-enoyl, n-C14:1) | cytosol | - | ALW85_RS12630 | -
2-acyl-glycerophospho-ethanolamine acyltransferase (n-C16:0) | ATP + Hexadecanoate (n-C16:0) + 2-Acyl-sn-glycero-3-phosphoethanolamine (n-C16:0) → AMP + Phosphatidylethanolamine (dihexadecanoyl, n-C16:0) + Diphosphate | cytosol | 2.3.1.40 | ALW85_RS12630 | -
2-acyl-glycerophospho-ethanolamine acyltransferase (n-C16:1) | ATP + 2-Acyl-sn-glycero-3-phosphoethanolamine (n-C16:1) + Hexadecenoate (n-C16:1) → AMP + Phosphatidylethanolamine (dihexadec-9enoyl, n-C16:1) + Diphosphate | cytosol | - | ALW85_RS12630 | -
2-acyl-glycerophospho-ethanolamine acyltransferase (n-C18:0) | ATP + Octadecanoate (n-C18:0) + 2-Acyl-sn-glycero-3-phosphoethanolamine (n-C18:0) → AMP + Diphosphate + Phosphatidylethanolamine (dioctadecanoyl, n-C18:0) | cytosol | 2.3.1.40 | ALW85_RS12630 | -
2-acyl-glycerophospho-ethanolamine acyltransferase (n-C18:1) | ATP + 2-Acyl-sn-glycero-3-phosphoethanolamine (n-C18:1) + Octadecenoate (n-C18:1) → AMP + Phosphatidylethanolamine (dioctadec-11-enoyl, n-C18:1) + Diphosphate | cytosol | - | ALW85_RS12630 | -
2-acyl-glycerophospho-glycerol acyltransferase (n-C12:0) | ATP + Dodecanoate (n-C12:0) + 2-Acyl-sn-glycero-3-phosphoglycerol (n-C12:0) → AMP + Phosphatidylglycerol (didodecanoyl, n-C12:0) + Diphosphate | cytosol | - | ALW85_RS12630 | -
2-acyl-glycerophospho-glycerol acyltransferase (n-C14:0) | ATP + Tetradecanoate (n-C14:0) + 2-Acyl-sn-glycero-3-phosphoglycerol (n-C14:0) → AMP + Phosphatidylglycerol (ditetradecanoyl, n-C14:0) + Diphosphate | cytosol | - | ALW85_RS12630 | -
2-acyl-glycerophospho-glycerol acyltransferase (n-C14:1) | ATP + Tetradecenoate (n-C14:1) + 2-Acyl-sn-glycero-3-phosphoglycerol (n-C14:1) → AMP + Diphosphate + Phosphatidylglycerol (ditetradec-7-enoyl, n-C14:1) | cytosol | - | ALW85_RS12630 | -
2-acyl-glycerophospho-glycerol acyltransferase (n-C16:0) | ATP + Hexadecanoate (n-C16:0) + 2-Acyl-sn-glycero-3-phosphoglycerol (n-C16:0) → AMP + Phosphatidylglycerol (dihexadecanoyl, n-C16:0) + Diphosphate | cytosol | - | ALW85_RS12630 | -
2-acyl-glycerophospho-glycerol acyltransferase (n-C16:1) | ATP + Hexadecenoate (n-C16:1) + 2-Acyl-sn-glycero-3-phosphoglycerol (n-C16:1) → AMP + Phosphatidylglycerol (dihexadec-9-enoyl, n-C16:1) + Diphosphate | cytosol | - | ALW85_RS12630 | -
2-acyl-glycerophospho-glycerol acyltransferase (n-C18:0) | ATP + Octadecanoate (n-C18:0) + 2-Acyl-sn-glycero-3-phosphoglycerol (n-C18:0) → AMP + Phosphatidylglycerol (dioctadecanoyl, n-C18:0) + Diphosphate | cytosol | - | ALW85_RS12630 | -
2-acyl-glycerophospho-glycerol acyltransferase (n-C18:1) | ATP + Octadecenoate (n-C18:1) + 2-Acyl-sn-glycero-3-phosphoglycerol (n-C18:1) → AMP + Phosphatidylglycerol (dioctadec-11-enoyl, n-C18:1) + Diphosphate | cytosol | - | ALW85_RS12630 | -
Acyl-(acyl carrier protein):phosphate acyltransferase (C12:0) | Dodecanoyl-ACP (n-C12:0ACP) + H+ + Phosphate → Acyl carrier protein + Dodecanoly-phosphate (n-C12:0) | cytosol | - | ALW85_RS08585 | -
Acyl-(acyl carrier protein):phosphate acyltransferase (C14:0) | H+ + Myristoyl-ACP (n-C14:0ACP) + Phosphate → Acyl carrier protein + Tetradecanoyl-phosphate (n-C14:0) | cytosol | - | ALW85_RS08585 | -
Acyl-(acyl carrier protein):phosphate acyltransferase (C14:1) | H+ + Phosphate + Cis-tetradec-7-enoyl-[acyl-carrier protein] (n-C14:1) → Acyl carrier protein + Tetradecanoyl-phosphate (n-C14:1) | cytosol | - | ALW85_RS08585 | -
Acyl-(acyl carrier protein):phosphate acyltransferase (C16:0) | H+ + Palmitoyl-ACP (n-C16:0ACP) + Phosphate → Acyl carrier protein + Hexadecanoyl-phosphate (n-C16:0) | cytosol | - | ALW85_RS08585 | -
Acyl-(acyl carrier protein):phosphate acyltransferase (C16:1) | H+ + Cis-hexadec-9-enoyl-[acyl-carrier protein] (n-C16:1) + Phosphate → Acyl carrier protein + Hexadecanoyl-phosphate (n-C16:1) | cytosol | - | ALW85_RS08585 | -
Acyl-(acyl carrier protein):phosphate acyltransferase (C18:0) | H+ + Octadecanoyl-ACP (n-C18:0ACP) + Phosphate → Acyl carrier protein + Octadecanoyl-phosphate (n-C18:0) | cytosol | - | ALW85_RS08585 | -
Acyl-(acyl carrier protein):phosphate acyltransferase (C18:1) | H+ + Cis-octadec-11-enoyl-[acyl-carrier protein] (n-C18:1) + Phosphate → Acyl carrier protein + Octadecanoyl-phosphate (n-C18:1) | cytosol | - | ALW85_RS08585 | -
Phosphatidylglycerol synthase (n-C12:0) | Glycerol 3-phosphate + CDP-1,2-didodecanoylglycerol → CMP + H+ + Phosphatidylglycerophosphate (didodecanoyl, n-C12:0) | cytosol | 2.7.8.5 | ALW85_RS11100 | -
Phosphatidylglycerol synthase (n-C14:1) | Glycerol 3-phosphate + CDP-1,2-ditetradec-7-enoylglycerol → CMP + H+ + Phosphatidylglycerophosphate (ditetradec-7-enoyl, n-C14:1) | cytosol | - | ALW85_RS11100 | -
Phosphatidylglycerol synthase (n-C18:0) | Glycerol 3-phosphate + CDP-1,2-dioctadecanoylglycerol → CMP + H+ + Phosphatidylglycerophosphate (dioctadecanoyl, n-C18:0) | cytosol | 2.7.8.5 | ALW85_RS11100 | -
Lysophospholipase L1 (2-acylglycerophosphotidate, n-C12:0) (periplasm) | H2O + 1-dodecanoyl-sn-glycerol 3-phosphate → H+ + Glycerol 3-phosphate + Dodecanoate (n-C12:0) | periplasm | 3.1.1.5 | ALW85_RS07610 | -
Lysophospholipase L1 (2-acylglycerophosphotidate, n-C14:0) (periplasm) | H2O + 1-tetradecanoyl-sn-glycerol 3-phosphate → H+ + Glycerol 3-phosphate + Tetradecanoate (n-C14:0) | periplasm | 3.1.1.5 | ALW85_RS07610 | -
Lysophospholipase L1 (2-acylglycerophosphotidate, n-C14:1) (periplasm) | H2O + 1-tetradec-7-enoyl-sn-glycerol 3-phosphate → H+ + Glycerol 3-phosphate + Tetradecenoate (n-C14:1) | periplasm | 3.1.1.5 | ALW85_RS07610 | -
Lysophospholipase L1 (2-acylglycerophosphotidate, n-C16:0) (periplasm) | H2O + 1-hexadecanoyl-sn-glycerol 3-phosphate → H+ + Glycerol 3-phosphate + Hexadecanoate (n-C16:0) | periplasm | 3.1.1.5 | ALW85_RS07610 | -
Lysophospholipase L1 (2-acylglycerophosphotidate, n-C16:1) (periplasm) | H2O + 1-hexadec-9-enoyl-sn-glycerol 3-phosphate → H+ + Glycerol 3-phosphate + Hexadecenoate (n-C16:1) | periplasm | - | ALW85_RS07610 | -
Lysophospholipase L1 (2-acylglycerophosphotidate, n-C18:0) (periplasm) | H2O + 1-octadecanoyl-sn-glycerol 3-phosphate → H+ + Glycerol 3-phosphate + Octadecanoate (n-C18:0) | periplasm | 3.1.1.5 | ALW85_RS07610 | -
Lysophospholipase L1 (2-acylglycerophosphotidate, n-C18:1) (periplasm) | H2O + 1-octadec-11-enoyl-sn-glycerol 3-phosphate → H+ + Glycerol 3-phosphate + Octadecenoate (n-C18:1) | periplasm | - | ALW85_RS07610 | -
Lysophospholipase L1 (2-acylglycerophosphoethanolamine, n-C12:0) (periplasm) | H2O + 1-Acyl-sn-glycero-3-phosphoethanolamine (n-C12:0) → H+ + Sn-Glycero-3-phosphoethanolamine + Dodecanoate (n-C12:0) | periplasm | - | ALW85_RS07610 | -
Lysophospholipase L1 (2-acylglycerophosphoethanolamine, n-C14:0) (periplasm) | H2O + 1-Acyl-sn-glycero-3-phosphoethanolamine (n-C14:0) → H+ + Sn-Glycero-3-phosphoethanolamine + Tetradecanoate (n-C14:0) | periplasm | - | ALW85_RS07610 | -
Lysophospholipase L1 (2-acylglycerophosphoethanolamine, n-C14:1) (periplasm) | H2O + 1-Acyl-sn-glycero-3-phosphoethanolamine (n-C14:1) → H+ + Sn-Glycero-3-phosphoethanolamine + Tetradecenoate (n-C14:1) | periplasm | - | ALW85_RS07610 | -
Lysophospholipase L1 (2-acylglycerophosphoethanolamine, n-C16:0) (periplasm) | H2O + 1-Acyl-sn-glycero-3-phosphoethanolamine (n-C16:0) → H+ + Sn-Glycero-3-phosphoethanolamine + Hexadecanoate (n-C16:0) | periplasm | - | ALW85_RS07610 | -
Lysophospholipase L1 (2-acylglycerophosphoethanolamine, n-C16:1) (periplasm) | H2O + 1-Acyl-sn-glycero-3-phosphoethanolamine (n-C16:1) → H+ + Sn-Glycero-3-phosphoethanolamine + Hexadecenoate (n-C16:1) | periplasm | - | ALW85_RS07610 | -
Lysophospholipase L1 (2-acylglycerophosphoethanolamine, n-C18:0) (periplasm) | H2O + 1-Acyl-sn-glycero-3-phosphoethanolamine (n-C18:0) → H+ + Sn-Glycero-3-phosphoethanolamine + Octadecanoate (n-C18:0) | periplasm | - | ALW85_RS07610 | -
Lysophospholipase L1 (2-acylglycerophosphoethanolamine, n-C18:1) (periplasm) | H2O + 1-Acyl-sn-glycero-3-phosphoethanolamine (n-C18:1) → H+ + Sn-Glycero-3-phosphoethanolamine + Octadecenoate (n-C18:1) | periplasm | - | ALW85_RS07610 | -
Lysophospholipase L1 (2-acylglycerophosphoglycerol, n-C12:0) (periplasm) | H2O + 1-Acyl-sn-glycero-3-phosphoglycerol (n-C12:0) → H+ + Glycerophosphoglycerol + Dodecanoate (n-C12:0) | periplasm | - | ALW85_RS07610 | -
Lysophospholipase L1 (2-acylglycerophosphoglycerol, n-C14:0) (periplasm) | H2O + 1-Acyl-sn-glycero-3-phosphoglycerol (n-C14:0) → H+ + Glycerophosphoglycerol + Tetradecanoate (n-C14:0) | periplasm | - | ALW85_RS07610 | -
Lysophospholipase L1 (2-acylglycerophosphoglycerol, n-C14:1) (periplasm) | H2O + 1-Acyl-sn-glycero-3-phosphoglycerol (n-C14:1) → H+ + Glycerophosphoglycerol + Tetradecenoate (n-C14:1) | periplasm | - | ALW85_RS07610 | -
Lysophospholipase L1 (2-acylglycerophosphoglycerol, n-C16:0) (periplasm) | H2O + 1-Acyl-sn-glycero-3-phosphoglycerol (n-C16:0) → H+ + Glycerophosphoglycerol + Hexadecanoate (n-C16:0) | periplasm | - | ALW85_RS07610 | -
Lysophospholipase L1 (2-acylglycerophosphoglycerol, n-C16:1) (periplasm) | H2O + 1-Acyl-sn-glycero-3-phosphoglycerol (n-C16:1) → H+ + Glycerophosphoglycerol + Hexadecenoate (n-C16:1) | periplasm | - | ALW85_RS07610 | -
Lysophospholipase L1 (2-acylglycerophosphoglycerol, n-C18:0) (periplasm) | H2O + 1-Acyl-sn-glycero-3-phosphoglycerol (n-C18:0) → H+ + Glycerophosphoglycerol + Octadecanoate (n-C18:0) | periplasm | - | ALW85_RS07610 | -
Lysophospholipase L1 (2-acylglycerophosphoglycerol, n-C18:1) (periplasm) | H2O + 1-Acyl-sn-glycero-3-phosphoglycerol (n-C18:1) → H+ + Glycerophosphoglycerol + Octadecenoate (n-C18:1) | periplasm | - | ALW85_RS07610 | -